The Consensus Genome-Scale Metabolic Model of Yeast (hongzhonglu/digital_cell_course): Glyoxylate and dicarboxylate metabolism
Organism: Saccharomyces cerevisiae S288C
6 reactions and 2 genes.

1. catalase (r_0255), EC 1.11.1.6
   2 hydrogen peroxide => 2 H2O + oxygen  (cytoplasm)
   Genes: CTT1
   Evidence: PMID 3536508
   Note: KEGG ID curated (PR #220)

2. 2-phosphoglycolate phosphohydrolase (r_4350), EC 3.1.3.18
   H2O + 2-phosphoglycolate => phosphate + glycolate  (cytoplasm)
   Note: added after the Biolog update (PR #149); rhea:14369;2-phosphoglycolate_P Source

3. Glycolate:NAD+ oxidoreductase (r_4315), EC 1.1.1.26
   NAD + glycolate <=> glyoxylate + H+ + NADH  (cytoplasm)
   Genes: GOR1
   Note: added after new annotation (PR #142)

4. 3-oxalomalate glyoxylate-lyase (oxaloacetate-forming) (r_4410), EC 4.1.3.13
   3-oxalomalate(3-) <=> glyoxylate + oxaloacetate  (cytoplasm)
   Note: added after the Biolog update (PR #149); rhea:22032;3-oxalomalate(3-)_C Source

5. seed:rxn00681 (r_4571)
   CoA + H+ + 2-hydroxyglutarate <=> glyoxylate + H2O + propionyl-CoA  (cytoplasm)
   Note: metabolites observed in metabolomics data (PR #156) | model.S(400,3932) curated (PR #222) | model.S(601,3932) curated (PR #222) | model.S(610,3932) curated (PR #222)

6. malate/beta-methylmalate synthase (r_4582), EC 2.3.3.-
   glyoxylate + H2O + propionyl-CoA => CoA + H+ + (2R,3S)-3-methylmalate  (cytoplasm)
   Note: metabolites observed in metabolomics data (PR #156)

Genes: CTT1, GOR1